Cell wall biosynthesis in Anaerostipes hadrus DSM 3319
Subsystem of AGORA 1.03 Anaerostipes hadrus DSM 3319, a genome-scale metabolic model of Anaerostipes hadrus DSM 3319. It holds 52 reactions and 25 genes.

reaction | equation | compartment | EC | gene rule | PMID
N-acetylmuramoyl-L-alanine amidase | N-Acetyl-D-muramoyl-L-alanine + Water -> N-Acetyl-D-muramoate + L-alanine | cytosol | 3.5.1.28 | g.32259.CDS.2189 or g.32259.CDS.1746 | -
UDP-N-acetylmuramoyl-L-alanine synthetase | L-alanine + ATP + UDP-N-acetylmuramate -> ADP + proton + hydrogenphosphate + UDP-N-acetylmuramoyl-L-alanine | cytosol | 6.3.2.8 | g.32259.CDS.821 | -
UDP-N-acetylmuramoyl-L-alanyl-D-glutamate synthetase | ATP + D-Glutamate + UDP-N-acetylmuramoyl-L-alanine -> ADP + proton + hydrogenphosphate + UDP-N-acetylmuramoyl-L-alanyl-D-glutamate | cytosol | 6.3.2.9 | g.32259.CDS.2245 | -
UDP-N-acetylmuramoyl-L-alanyl-D-glutamyl-meso-2,6-diaminopimelate synthetase | meso-2,6-Diaminoheptanedioate + ATP + UDP-N-acetylmuramoyl-L-alanyl-D-glutamate -> ADP + proton + hydrogenphosphate + UDP-N-acetylmuramoyl-L-alanyl-D-gamma-glutamyl-meso-2,6-diaminopimelate | cytosol | 6.3.2.13 | g.32259.CDS.558 | -
UDP-N-acetylmuramoyl-L-alanyl-D-glutamyl-meso-2,6-diaminopimeloyl-D-alanyl-D-alanine synthetase | D-Alanyl-D-alanine + ATP + UDP-N-acetylmuramoyl-L-alanyl-D-gamma-glutamyl-meso-2,6-diaminopimelate -> ADP + proton + hydrogenphosphate + UDP-N-acetylmuramoyl-L-alanyl-D-glutamyl-meso-2,6-diaminopimeloyl-D-alanyl-D-alanine | cytosol | 6.3.2.10 | g.32259.CDS.762 | -
phospho-N-acetylmuramoyl-pentapeptide-transferase (meso-2,6-diaminopimelate) | Undecaprenyl phosphate + UDP-N-acetylmuramoyl-L-alanyl-D-glutamyl-meso-2,6-diaminopimeloyl-D-alanyl-D-alanine -> Undecaprenyl-diphospho-N-acetylmuramoyl-L-alanyl-D-glutamyl-meso-2,6-diaminopimeloyl-D-alanyl-D-alanine + UMP | cytosol | 2.7.8.13 | g.32259.CDS.2128 or g.32259.CDS.2093 | -
UDP-N-acetylglucosamine-N-acetylmuramyl-(pentapeptide)pyrophosphoryl-undecaprenol N-acetylglucosamine transferase | UDP-N-acetyl-alpha-D-glucosamine(2-) + Undecaprenyl-diphospho-N-acetylmuramoyl-L-alanyl-D-glutamyl-meso-2,6-diaminopimeloyl-D-alanyl-D-alanine -> proton + Undecaprenyl-diphospho-N-acetylmuramoyl-(N-acetylglucosamine)-L-ala-D-glu-meso-2,6-diaminopimeloyl-D-ala-D-ala + UDP | cytosol | 2.4.1.227 | g.32259.CDS.905 | -
glutamine synthetase (uaagmda) | ATP + Ammonium + Undecaprenyl-diphospho-N-acetylmuramoyl-(N-acetylglucosamine)-L-ala-D-glu-meso-2,6-diaminopimeloyl-D-ala-D-ala -> ADP + proton + hydrogenphosphate + Undecaprenyl-diphospho-N-acetylmuramoyl-(N-acetylglucosamine)-L-alanyl-D-glutaminyl-meso-2,6-diaminopimeloyl-D-alanyl-D-alanine | cytosol | 6.3.1.2 | g.32259.CDS.2616 | -
Peptidoglycan subunit synthesis | Peptidoglycan polymer (n-1 subunits) + proton + Undecaprenyl-diphospho-N-acetylmuramoyl-(N-acetylglucosamine)-L-ala-D-glu-meso-2,6-diaminopimeloyl-D-ala-D-ala -> Peptidoglycan polymer (n subunits) + carbon dioxide + Undecaprenyl diphosphate | cytosol | - | g.32259.CDS.362 or g.32259.CDS.1835 | -
undecaprenyl-diphosphatase | Water + Undecaprenyl diphosphate -> proton + hydrogenphosphate + Undecaprenyl phosphate | cytosol | - | g.32259.CDS.961 | -
UDP-N-acetylglucosamine:undecaprenylphosphate N-acetylglucosamine -1-phosphate transferase | UDP-N-acetyl-alpha-D-glucosamine(2-) + Undecaprenyl phosphate -> UMP + Undecaprenyl diphospho N-acetyl-glucosamine | cytosol | - | - | -
Minor teichoic acid synthesis (n=30) | Water + 30 UDP-N-acetyl-D-galactosamine(2-) + 30 UDPglucose <-> minor teichoic acid (acetylgalactosamine glucose phosphate, n=30) + 30 UDP + 30 UMP | cytosol | - | g.32259.CDS.1995 | -
phospho-N-acetylmuramoyl-pentapeptide-transferase (gamma-glutamate) | UDP-N-acetylmuramoyl-L-alanyl-gamma-D-glutamyl-L-lysyl-D-alanyl-D-alanine + Undecaprenyl phosphate -> Undecaprenyl-diphospho-N-acetylmuramoyl-L-alanyl-gamma-D-glutamyl-L-lysyl-D-alanyl-D-alanine + UMP | cytosol | 2.7.8.13 | g.32259.CDS.2128 or g.32259.CDS.2093 | -
UDP-N-acetylglucosamine-N-acetylmuramyl-(pentapeptide)pyrophosphoryl-undecaprenol N-acetylglucosamine transferase | Undecaprenyl-diphospho-N-acetylmuramoyl-L-alanyl-gamma-D-glutamyl-L-lysyl-D-alanyl-D-alanine + UDP-N-acetyl-alpha-D-glucosamine(2-) -> proton + Undecaprenyl-diphospho-N-acetylmuramoyl-(N-acetylglucosamine)-L-alanyl-gamma-D-glutamyl-L-lysyl-D-alanyl-D-alanine + UDP | cytosol | 2.4.1.227 | g.32259.CDS.905 | -
glutamine synthetase (uaaGgla) | ATP + Ammonium + Undecaprenyl-diphospho-N-acetylmuramoyl-(N-acetylglucosamine)-L-alanyl-gamma-D-glutamyl-L-lysyl-D-alanyl-D-alanine -> ADP + proton + hydrogenphosphate + Undecaprenyl-diphospho-N-acetylmuramoyl-(N-acetylglucosamine)-L-alanyl-D-isoglutaminyl-L-lysyl-D-alanyl-D-alanine | cytosol | 6.3.1.2, 6.3.5.- | g.32259.CDS.2616 | -
Teichoic acid D-alanine substituted export | Peptidoglycan polymer (n-1 subunits) + Prenol-45n teichoic acid-alanine substituted <-> glycerol teichoic acid (n=45), linked, D-ala substituted + Undecaprenyl phosphate | cytosol | - | g.32259.CDS.1066 and unknown gene | -
Teichoic acid glucose substituted export | Peptidoglycan polymer (n-1 subunits) + Prenol-45n teichoic acid-glucose substituted <-> glycerol teichoic acid (n=45), linked, glucose substituted + Undecaprenyl phosphate | cytosol | - | g.32259.CDS.1066 and unknown gene | -
Teichoic acid unsubstituted export | Peptidoglycan polymer (n-1 subunits) + Prenol-45n teichoic acid <-> glycerol teichoic acid (n=45), linked, unsubstituted + Undecaprenyl phosphate | cytosol | - | g.32259.CDS.1066 and unknown gene | -
CDP-glycerol polyglycerophosphate glycerophosphotransferase | N-Acetyl-beta-D-mannosaminyl-1,4-N-acetyl-D- glucosaminyldiphosphoundecaprenol + 45 CDPglycerol <-> 45 CMP + 45 proton + Prenol-45n teichoic acid | cytosol | - | unknown gene and (g.32259.CDS.1842 or g.32259.CDS.1429 or g.32259.CDS.1447) | -
D-alanine-polyphosphoribitol ligase | 45 D-alanine + 45 ATP + Prenol-45n teichoic acid -> 45 AMP + 45 Water + 45 Diphosphate + Prenol-45n teichoic acid-alanine substituted | cytosol | - | - | -
Polyglycerol-phosphate alpha-glucosyltransferase | Prenol-45n teichoic acid + 45 UDPglucose <-> 45 proton + Prenol-45n teichoic acid-glucose substituted + 45 UDP | cytosol | - | - | -
glucosamine-1-phosphate N-acetyltransferase | Acetyl-CoA + D-Glucosamine 1-phosphate -> N-Acetyl-D-glucosamine 1-phosphate + Coenzyme A + proton | cytosol | 2.3.1.157, 2.3.1.4 | 649757.3.peg.580 | -
glutamine synthetase (uaaAgld) | ATP + Ammonium + Undecaprenyl-diphospho-N-acetylmuramoyl-(N-acetylglucosamine)-L-alanyl-D-glutamyl-L-lysyl-D-alanyl-D-alanine -> ADP + proton + hydrogenphosphate + Undecaprenyl-diphospho-N-acetylmuramoyl-(N-acetylglucosamine)-L-alanyl-D-glutaminyl-L-lysyl-D-alanyl-D-alanine | cytosol | 6.3.1.2 | g.32259.CDS.2616 | -
Hexadecanoyl(palmitoyl)-glycerol-3-phosphate O-acyltransferase | Glycerol 3-phosphate + fa6coa,Iso-C16:0 CoA Isohexadecanoyl-CoA <-> 1-hexadecanoyl-sn-glycerol 3-phosphate + Coenzyme A | cytosol | - | g.32259.CDS.931 and g.32259.CDS.510 | -
isoheptadecanoyl-UDP-glucosyltransferase (monoglucosyl) | 1,2-Diisoheptadecanoyl-sn-glycerol + UDPglucose <-> proton + Monoglucosyl-1,2 diisoheptadecanoylglycerol + UDP | cytosol | - | - | -
isoheptadecanoyl-UDP-glucosyltransferase (diglucosyl) | Monoglucosyl-1,2 diisoheptadecanoylglycerol + UDPglucose <-> Diglucosyl-1,2 diisoheptadecanoylglycerol + proton + UDP | cytosol | - | - | -
isoheptadecanoyl-lipoteichoic acid synthesis (n=24), linked, unsubstituted | 24 CDPglycerol + Diglucosyl-1,2 diisoheptadecanoylglycerol <-> 24 CMP + 24 proton + Isoheptadecanoyllipoteichoic acid (n=24), linked, unsubstituted | cytosol | - | g.32259.CDS.1842 or g.32259.CDS.1429 or g.32259.CDS.1447 | -
Isoheptadecanoyl-lipoteichoic acid synthesis n=24 linked glucose substituted | Isoheptadecanoyllipoteichoic acid (n=24), linked, unsubstituted + 24 UDPglucose <-> 24 proton + Isoheptadecanoyllipoteichoic acid (n=24), linked, glucose substituted + 24 UDP | cytosol | - | - | -
Isoheptadecanoyl-lipoteichoic acid synthesis n=24 unlinked D-alanine substituted | 24 D-alanine + 24 ATP + Isoheptadecanoyllipoteichoic acid (n=24), linked, unsubstituted -> 24 AMP + 24 Water + Isoheptadecanoyllipoteichoic acid (n=24), linked, D-alanine substituted + 24 Diphosphate | cytosol | - | - | -
isoheptadecanoyl-lipoteichoic acid synthesis (n=24), linked, N-acetylglucosamine substituted | Isoheptadecanoyllipoteichoic acid (n=24), linked, unsubstituted + 24 UDP-N-acetyl-alpha-D-glucosamine(2-) <-> 24 proton + Isoheptadecanoyllipoteichoic acid (n=24), linked, N-acetyl-D-glucosamine + 24 UDP | cytosol | - | - | -
phosphoglucosamine mutase | D-Glucosamine 1-phosphate <-> D-Glucosamine 6-phosphate | cytosol | 5.4.2.10 | 649757.3.peg.1450 or 649757.3.peg.1667 | -
Stearoyl-glycerol-3-phosphate O-acyltransferase | Glycerol 3-phosphate + Stearoyl-CoA (n-C18:0CoA) -> 1-octadecanoyl-sn-glycerol 3-phosphate + Coenzyme A | cytosol | - | g.32259.CDS.931 and g.32259.CDS.510 | -
Stearoyl-UDP-glucosyltransferase monoglucosyl | 1,2-Diacyl-sn-glycerol (dioctadecanoyl, n-C18:0) + UDPglucose -> proton + Monoglucosyl-1,2 distearoylglycerol + UDP | cytosol | - | - | -
Stearoyl-UDP-glucosyltransferase diglucosyl | Monoglucosyl-1,2 distearoylglycerol + UDPglucose -> Diglucosyl-1,2 distearoylglycerol + proton + UDP | cytosol | - | - | -
stearoyl-lipoteichoic acid synthesis (n=24), linked, unsubstituted | 24 CDPglycerol + Diglucosyl-1,2 distearoylglycerol <-> 24 CMP + 24 proton + Stearoyllipoteichoic acid (n=24), linked, unsubstituted | cytosol | - | g.32259.CDS.1842 or g.32259.CDS.1429 or g.32259.CDS.1447 | -
Stearoyl-lipoteichoic acsd synthesis n=24 linked glucose substituted | Stearoyllipoteichoic acid (n=24), linked, unsubstituted + 24 UDPglucose <-> 24 proton + Stearoyllipoteichoic acid (n=24), linked, glucose substituted + 24 UDP | cytosol | - | - | -
Stearoyl-lipoteichoic acid synthesis n=24 unlinked D-alanine substituted | 24 D-alanine + 24 ATP + Stearoyllipoteichoic acid (n=24), linked, unsubstituted -> 24 AMP + 24 Water + 24 Diphosphate + Stearoyllipoteichoic acid (n=24), linked, D-alanine substituted | cytosol | - | - | -
stearoyl-lipoteichoic acid synthesis (n=24), linked, N-acetylglucosamine substituted | Stearoyllipoteichoic acid (n=24), linked, unsubstituted + 24 UDP-N-acetyl-alpha-D-glucosamine(2-) <-> 24 proton + Stearoyllipoteichoic acid (n=24), linked, N-acetyl-D-glucosamine + 24 UDP | cytosol | - | - | -
Tetradecanoyl-CoA(myristoyl)-glycerol-3-phosphate O-acyltransferase | Glycerol 3-phosphate + Tetradecanoyl-CoA (n-C14:0CoA) <-> 1-tetradecanoyl-sn-glycerol 3-phosphate + Coenzyme A | cytosol | - | g.32259.CDS.931 and g.32259.CDS.510 | -
DTDP-4-Dehydrorhamnose 3, 5-Epimerase | dTDP-4-dehydro-6-deoxy-alpha-D-glucose(2-) -> dTDP-4-dehydro-6-deoxy-L-mannose(2-) | cytosol | 5.1.3.13 | g.32259.CDS.1296 | -
myristoyl-lipoteichoic acid synthesis (n=24), linked, unsubstituted | 24 CDPglycerol + Diglucosyl-1,2 dimyristoylglycerol <-> 24 CMP + 24 proton + Myristoyllipoteichoic acid (n=24), linked, unsubstituted | cytosol | - | g.32259.CDS.1842 or g.32259.CDS.1429 or g.32259.CDS.1447 | -
palmitoyl-lipoteichoic acid synthesis (n=24), linked, unsubstituted | 24 CDPglycerol + Diglucosyl-1,2 dipalmitoylglycerol <-> 24 CMP + 24 proton + Palmitoyllipoteichoic acid (n=24), linked, unsubstituted | cytosol | - | g.32259.CDS.1842 or g.32259.CDS.1429 or g.32259.CDS.1447 | -
anteisopentadecanoyl-lipoteichoic acid synthesis (n=24), linked, unsubstituted | 24 CDPglycerol + Diglucosyl-1,2 dianteisopentadecanoylglycerol <-> Anteisopentadecanoyllipoteichoic acid (n=24), linked, unsubstituted + 24 CMP + 24 proton | cytosol | - | g.32259.CDS.1842 or g.32259.CDS.1429 or g.32259.CDS.1447 | -
anteisoheptadecanoyl-lipoteichoic acid synthesis (n=24), linked, unsubstituted | 24 CDPglycerol + Diglucosyl-1,2 dianteisoheptadecanoylglycerol <-> Anteisoheptadecanoyllipoteichoic acid (n=24), linked, unsubstituted + 24 CMP + 24 proton | cytosol | - | g.32259.CDS.1842 or g.32259.CDS.1429 or g.32259.CDS.1447 | -
Anteisoheptadecanoyl-lipoteichoic acid synthesis n=24 linked glucose substituted | Anteisoheptadecanoyllipoteichoic acid (n=24), linked, unsubstituted + 24 UDPglucose <-> Anteisoheptadecanoyllipoteichoic acid (n=24), linked, glucose substituted + 24 proton + 24 UDP | cytosol | - | - | -
Anteisoheptadecanoyl-lipoteichoic acid synthesis n=24 unlinked D-alanine substituted | Anteisoheptadecanoyllipoteichoic acid (n=24), linked, unsubstituted + 24 D-alanine + 24 ATP -> Anteisoheptadecanoyllipoteichoic acid (n=24), linked, D-alanine substituted + 24 AMP + 24 Water + 24 Diphosphate | cytosol | - | - | -
anteisoheptadecanoyl-lipoteichoic acid synthesis (n=24), linked, N-acetylglucosamine substituted | Anteisoheptadecanoyllipoteichoic acid (n=24), linked, unsubstituted + 24 UDP-N-acetyl-alpha-D-glucosamine(2-) <-> Anteisoheptadecanoyllipoteichoic acid (n=24), linked, N-acetyl-D-glucosamine + 24 proton + 24 UDP | cytosol | - | - | -
isotetradecanoyl-lipoteichoic acid synthesis (n=24), linked, unsubstituted | 24 CDPglycerol + Diglucosyl-1,2 diisotetradecanoylglycerol <-> 24 CMP + 24 proton + Isotetradecanoyllipoteichoic acid (n=24), linked, unsubstituted | cytosol | - | g.32259.CDS.1842 or g.32259.CDS.1429 or g.32259.CDS.1447 | -
isopentadecanoyl-lipoteichoic acid synthesis (n=24), linked, unsubstituted | 24 CDPglycerol + Diglucosyl-1,2 diisopentadecanoylglycerol <-> 24 CMP + 24 proton + Isopentadecanoyllipoteichoic acid (n=24), linked, unsubstituted | cytosol | - | g.32259.CDS.1842 or g.32259.CDS.1429 or g.32259.CDS.1447 | -
isohexadecanoyl-lipoteichoic acid synthesis (n=24), linked, unsubstituted | 24 CDPglycerol + Diglucosyl-1,2 diisohexadecanoylglycerol <-> 24 CMP + 24 proton + Isohexadecanoyllipoteichoic acid (n=24), linked, unsubstituted | cytosol | - | g.32259.CDS.1842 or g.32259.CDS.1429 or g.32259.CDS.1447 | -
UDP-N-acetylenolpyruvoylglucosamine reductase | proton + Nicotinamide adenine dinucleotide phosphate - reduced + UDP-N-acetyl-3-O-(1-carboxyvinyl)-D-glucosamine -> Nicotinamide adenine dinucleotide phosphate + UDP-N-acetylmuramate | cytosol | 1.3.1.98 | g.32259.CDS.68 | -
Undecaprenyl diphosphate synthase | Farnesyl diphosphate + 8 Isopentenyl diphosphate -> 8 Diphosphate + Undecaprenyl diphosphate | cytosol | 2.5.1, 2.5.1.31, 2.5.1. | - | -

Genes: g.32259.CDS.2189, g.32259.CDS.1746, g.32259.CDS.1842, g.32259.CDS.1429, g.32259.CDS.1447, 649757.3.peg.580, g.32259.CDS.2616, g.32259.CDS.931, g.32259.CDS.510, g.32259.CDS.2128, g.32259.CDS.2093, g.32259.CDS.362, g.32259.CDS.1835, 649757.3.peg.1450, 649757.3.peg.1667, g.32259.CDS.1296, g.32259.CDS.1995, g.32259.CDS.1066, g.32259.CDS.558, g.32259.CDS.905, g.32259.CDS.2245, g.32259.CDS.821, g.32259.CDS.68, g.32259.CDS.961, g.32259.CDS.762